# Biosynthesis of amino acids - Sulfuritalea hydrogenivorans
KEGG pathway shd01230
Organism: Sulfuritalea hydrogenivorans (Prokaryotes > Bacteria > Betaproteobacteria > Sulfuritalea)
The steps and any description are KEGG's general ones. This genome's genes are matched to them by orthology.
Class: Pathway map

[Valine/isoleucine biosynthesis, pyruvate => valine / 2-oxobutanoate => isoleucine (module M00019, complete in this genome)]
1) Pyruvate => (S)-2-Acetolactate. (S)-2-Acetolactate + CO2 <=> 2 Pyruvate (R00226, EC 2.2.1.6). Catalysed by acetolactate synthase I/II/III large subunit: SUTH_02084, SUTH_02682, SUTH_02704, SUTH_02778; acetolactate synthase I/III small subunit: ilvH (SUTH_02703).
2) (S)-2-Acetolactate <=> 3-Hydroxy-3-methyl-2-oxobutanoic acid (R05071, EC 1.1.1.86). Catalysed by ketol-acid reductoisomerase: ilvC (SUTH_02702).
3) 3-Hydroxy-3-methyl-2-oxobutanoic acid => (R)-2,3-Dihydroxy-3-methylbutanoate. (R)-2,3-Dihydroxy-3-methylbutanoate + NADP+ <=> 3-Hydroxy-3-methyl-2-oxobutanoic acid + NADPH + H+ (R04440, EC 1.1.1.86). Catalysed by ketol-acid reductoisomerase: ilvC.
Alternative to steps 2-3: (S)-2-Acetolactate => (R)-2,3-Dihydroxy-3-methylbutanoate. (R)-2,3-Dihydroxy-3-methylbutanoate + NADP+ <=> (S)-2-Acetolactate + NADPH + H+ (R04439, EC 1.1.1.86). Catalysed by ketol-acid reductoisomerase: ilvC.
4) (R)-2,3-Dihydroxy-3-methylbutanoate => 3-Methyl-2-oxobutanoic acid. (R)-2,3-Dihydroxy-3-methylbutanoate <=> 3-Methyl-2-oxobutanoic acid + H2O (R04441, EC 4.2.1.9). Catalysed by dihydroxy-acid dehydratase: ilvD-1 (SUTH_00291).
5) 3-Methyl-2-oxobutanoic acid <=> L-Valine. L-Valine + 2-Oxoglutarate <=> 3-Methyl-2-oxobutanoic acid + L-Glutamate (R01214, EC 2.6.1.42). Catalysed by branched-chain amino acid aminotransferase: ilvE2 (SUTH_00814).
6) New starting compound: 2-Oxobutanoate => (S)-2-Aceto-2-hydroxybutanoate. Pyruvate + 2-Oxobutanoate <=> (S)-2-Aceto-2-hydroxybutanoate + CO2 (R08648, EC 2.2.1.6). Catalysed by acetolactate synthase I/II/III large subunit: SUTH_02084, SUTH_02682, SUTH_02704, SUTH_02778; acetolactate synthase I/III small subunit: ilvH.
7) (S)-2-Aceto-2-hydroxybutanoate <=> (R)-3-Hydroxy-3-methyl-2-oxopentanoate (R05069, EC 1.1.1.86). Catalysed by ketol-acid reductoisomerase: ilvC.
8) (R)-3-Hydroxy-3-methyl-2-oxopentanoate => (R)-2,3-Dihydroxy-3-methylpentanoate. (R)-2,3-Dihydroxy-3-methylpentanoate + NADP+ <=> (R)-3-Hydroxy-3-methyl-2-oxopentanoate + NADPH + H+ (R05068, EC 1.1.1.86). Catalysed by ketol-acid reductoisomerase: ilvC.
9) (R)-2,3-Dihydroxy-3-methylpentanoate => (S)-3-Methyl-2-oxopentanoic acid. (R)-2,3-Dihydroxy-3-methylpentanoate <=> (S)-3-Methyl-2-oxopentanoic acid + H2O (R05070, EC 4.2.1.9). Catalysed by dihydroxy-acid dehydratase: ilvD-1.
10) (S)-3-Methyl-2-oxopentanoic acid <=> L-Isoleucine. L-Isoleucine + 2-Oxoglutarate <=> (S)-3-Methyl-2-oxopentanoic acid + L-Glutamate (R02199, EC 2.6.1.42). Catalysed by branched-chain amino acid aminotransferase: ilvE2.

[Lysine biosynthesis, succinyl-DAP pathway, aspartate => lysine (module M00016, complete in this genome)]
1) L-Aspartate => 4-Phospho-L-aspartate. ATP + L-Aspartate <=> ADP + 4-Phospho-L-aspartate (R00480, EC 2.7.2.4). Catalysed by aspartate kinase: SUTH_02375.
2) 4-Phospho-L-aspartate => L-Aspartate 4-semialdehyde. L-Aspartate 4-semialdehyde + Orthophosphate + NADP+ <=> 4-Phospho-L-aspartate + NADPH + H+ (R02291, EC 1.2.1.11). Catalysed by aspartate-semialdehyde dehydrogenase: asd (SUTH_01299).
3) L-Aspartate 4-semialdehyde => (2S,4S)-4-Hydroxy-2,3,4,5-tetrahydrodipicolinate. L-Aspartate 4-semialdehyde + Pyruvate <=> (2S,4S)-4-Hydroxy-2,3,4,5-tetrahydrodipicolinate + H2O (R10147, EC 4.3.3.7). Catalysed by 4-hydroxy-tetrahydrodipicolinate synthase: SUTH_02418.
4) (2S,4S)-4-Hydroxy-2,3,4,5-tetrahydrodipicolinate => 2,3,4,5-Tetrahydrodipicolinate. 2,3,4,5-Tetrahydrodipicolinate + NAD+ + H2O <=> (2S,4S)-4-Hydroxy-2,3,4,5-tetrahydrodipicolinate + NADH + H+ (R04198, EC 1.17.1.8). Catalysed by 4-hydroxy-tetrahydrodipicolinate reductase: SUTH_01338. Alternatively: 2,3,4,5-Tetrahydrodipicolinate + NADP+ + H2O <=> (2S,4S)-4-Hydroxy-2,3,4,5-tetrahydrodipicolinate + NADPH + H+ (R04199, EC 1.17.1.8). Catalysed by 4-hydroxy-tetrahydrodipicolinate reductase: SUTH_01338.
5) 2,3,4,5-Tetrahydrodipicolinate => N-Succinyl-2-L-amino-6-oxoheptanedioate. Succinyl-CoA + 2,3,4,5-Tetrahydrodipicolinate + H2O <=> CoA + N-Succinyl-2-L-amino-6-oxoheptanedioate (R04365, EC 2.3.1.117). Catalysed by 2,3,4,5-tetrahydropyridine-2,6-dicarboxylate N-succinyltransferase: dapD (SUTH_01684).
6) N-Succinyl-2-L-amino-6-oxoheptanedioate => N-Succinyl-LL-2,6-diaminoheptanedioate. N-Succinyl-LL-2,6-diaminoheptanedioate + 2-Oxoglutarate <=> N-Succinyl-2-L-amino-6-oxoheptanedioate + L-Glutamate (R04475, EC 2.6.1.17). Catalysed by acetylornithine/N-succinyldiaminopimelate aminotransferase: SUTH_01113; N-succinyldiaminopimelate aminotransferase: dapC (SUTH_01685).
7) N-Succinyl-LL-2,6-diaminoheptanedioate => LL-2,6-Diaminoheptanedioate. N-Succinyl-LL-2,6-diaminoheptanedioate + H2O <=> Succinate + LL-2,6-Diaminoheptanedioate (R02734, EC 3.5.1.18). Catalysed by succinyl-diaminopimelate desuccinylase: SUTH_01682.
8) LL-2,6-Diaminoheptanedioate <=> meso-2,6-Diaminoheptanedioate (R02735, EC 5.1.1.7). Catalysed by diaminopimelate epimerase: SUTH_00149.
9) meso-2,6-Diaminoheptanedioate => L-Lysine. meso-2,6-Diaminoheptanedioate <=> L-Lysine + CO2 (R00451, EC 4.1.1.20). Catalysed by diaminopimelate decarboxylase: SUTH_00582, SUTH_02148.

[Shikimate pathway, phosphoenolpyruvate + erythrose-4P => chorismate (module M00022, complete in this genome)]
1) Phosphoenolpyruvate + D-Erythrose 4-phosphate => 2-Dehydro-3-deoxy-D-arabino-heptonate 7-phosphate. Phosphoenolpyruvate + D-Erythrose 4-phosphate + H2O <=> 2-Dehydro-3-deoxy-D-arabino-heptonate 7-phosphate + Orthophosphate (R01826, EC 2.5.1.54). Catalysed by 3-deoxy-7-phosphoheptulonate synthase: aroA (SUTH_01748), SUTH_02967.
2) 2-Dehydro-3-deoxy-D-arabino-heptonate 7-phosphate => 3-Dehydroquinate. 2-Dehydro-3-deoxy-D-arabino-heptonate 7-phosphate <=> 3-Dehydroquinate + Orthophosphate (R03083, EC 4.2.3.4). Catalysed by 3-dehydroquinate synthase: SUTH_00591.
3) 3-Dehydroquinate => 3-Dehydroshikimate. 3-Dehydroquinate <=> 3-Dehydroshikimate + H2O (R03084, EC 4.2.1.10). Catalysed by 3-dehydroquinate dehydratase II: SUTH_03334.
4) 3-Dehydroshikimate => Shikimate. Shikimate + NADP+ <=> 3-Dehydroshikimate + NADPH + H+ (R02413, EC 1.1.1.25). Catalysed by shikimate dehydrogenase: SUTH_03413.
5) Shikimate => Shikimate 3-phosphate. ATP + Shikimate <=> ADP + Shikimate 3-phosphate (R02412, EC 2.7.1.71). Catalysed by shikimate kinase: SUTH_00590.
6) Shikimate 3-phosphate => 5-O-(1-Carboxyvinyl)-3-phosphoshikimate. Phosphoenolpyruvate + Shikimate 3-phosphate <=> Orthophosphate + 5-O-(1-Carboxyvinyl)-3-phosphoshikimate (R03460, EC 2.5.1.19). Catalysed by 3-phosphoshikimate 1-carboxyvinyltransferase: aroA (SUTH_01988).
7) 5-O-(1-Carboxyvinyl)-3-phosphoshikimate => Chorismate. 5-O-(1-Carboxyvinyl)-3-phosphoshikimate <=> Chorismate + Orthophosphate (R01714, EC 4.2.3.5). Catalysed by chorismate synthase: SUTH_01292.

[Histidine biosynthesis, PRPP => histidine (module M00026, complete in this genome)]
1) 5-Phospho-alpha-D-ribose 1-diphosphate => 1-(5-Phospho-D-ribosyl)-ATP. 1-(5-Phospho-D-ribosyl)-ATP + Diphosphate <=> ATP + 5-Phospho-alpha-D-ribose 1-diphosphate (R01071, EC 2.4.2.17). Catalysed by ATP phosphoribosyltransferase: hisG (SUTH_02848); ATP phosphoribosyltransferase regulatory subunit: SUTH_01069.
2) 1-(5-Phospho-D-ribosyl)-ATP => Phosphoribosyl-AMP. 1-(5-Phospho-D-ribosyl)-ATP + H2O <=> Phosphoribosyl-AMP + Diphosphate (R04035, EC 3.6.1.31). Catalysed by phosphoribosyl-ATP pyrophosphohydrolase: hisE (SUTH_02837).
3) Phosphoribosyl-AMP => 5-(5-Phospho-D-ribosylaminoformimino)-1-(5-phosphoribosyl)-imidazole-4-carboxamide. Phosphoribosyl-AMP + H2O <=> 5-(5-Phospho-D-ribosylaminoformimino)-1-(5-phosphoribosyl)-imidazole-4-carboxamide (R04037, EC 3.5.4.19). Catalysed by phosphoribosyl-AMP cyclohydrolase: hisI (SUTH_02838).
4) 5-(5-Phospho-D-ribosylaminoformimino)-1-(5-phosphoribosyl)-imidazole-4-carboxamide <=> N-(5'-Phospho-D-1'-ribulosylformimino)-5-amino-1-(5''-phospho-D-ribosyl)-4-imidazolecarboxamide (R04640, EC 5.3.1.16). Catalysed by phosphoribosylformimino-5-aminoimidazole carboxamide ribotide isomerase: hisA (SUTH_02840).
5) N-(5'-Phospho-D-1'-ribulosylformimino)-5-amino-1-(5''-phospho-D-ribosyl)-4-imidazolecarboxamide => D-erythro-1-(Imidazol-4-yl)glycerol 3-phosphate. N-(5'-Phospho-D-1'-ribulosylformimino)-5-amino-1-(5''-phospho-D-ribosyl)-4-imidazolecarboxamide + L-Glutamine <=> D-erythro-1-(Imidazol-4-yl)glycerol 3-phosphate + 1-(5'-Phosphoribosyl)-5-amino-4-imidazolecarboxamide + L-Glutamate (R04558, EC 4.3.2.10). Catalysed by imidazole glycerol-phosphate synthase subunit HisF: SUTH_02839; imidazole glycerol-phosphate synthase subunit HisH: hisH (SUTH_02841).
6) D-erythro-1-(Imidazol-4-yl)glycerol 3-phosphate => 3-(Imidazol-4-yl)-2-oxopropyl phosphate. D-erythro-1-(Imidazol-4-yl)glycerol 3-phosphate <=> 3-(Imidazol-4-yl)-2-oxopropyl phosphate + H2O (R03457, EC 4.2.1.19). Catalysed by imidazoleglycerol-phosphate dehydratase: hisB (SUTH_02842).
7) 3-(Imidazol-4-yl)-2-oxopropyl phosphate => L-Histidinol phosphate. L-Histidinol phosphate + 2-Oxoglutarate <=> 3-(Imidazol-4-yl)-2-oxopropyl phosphate + L-Glutamate (R03243, EC 2.6.1.9). Catalysed by histidinol-phosphate aminotransferase: SUTH_01990, SUTH_02843.
8) L-Histidinol phosphate => L-Histidinol. Reaction R03013. No gene is listed for this step.
9) L-Histidinol => L-Histidinal. L-Histidinol + NAD+ <=> L-Histidinal + NADH + H+ (R03012, EC 1.1.1.23). Catalysed by histidinol dehydrogenase: hisD (SUTH_02847).
10) L-Histidinal => L-Histidine. L-Histidinal + H2O + NAD+ <=> L-Histidine + NADH + H+ (R01163, EC 1.1.1.23). Catalysed by histidinol dehydrogenase: hisD.

[Tryptophan biosynthesis, chorismate => tryptophan (module M00023, complete in this genome)]
1) Chorismate => Anthranilate. Chorismate + Ammonia <=> Anthranilate + Pyruvate + H2O (R00985, EC 4.1.3.27). Catalysed by anthranilate synthase component I: trpE (SUTH_02879); anthranilate synthase component II: SUTH_02880. Alternatively: Chorismate + L-Glutamine <=> Anthranilate + Pyruvate + L-Glutamate (R00986, EC 4.1.3.27). Catalysed by anthranilate synthase component I: trpE; anthranilate synthase component II: SUTH_02880.
2) Anthranilate => N-(5-Phospho-D-ribosyl)anthranilate. N-(5-Phospho-D-ribosyl)anthranilate + Diphosphate <=> Anthranilate + 5-Phospho-alpha-D-ribose 1-diphosphate (R01073, EC 2.4.2.18). Catalysed by anthranilate phosphoribosyltransferase: trpD (SUTH_02881).
3) N-(5-Phospho-D-ribosyl)anthranilate <=> 1-(2-Carboxyphenylamino)-1-deoxy-D-ribulose 5-phosphate (R03509, EC 5.3.1.24). Catalysed by phosphoribosylanthranilate isomerase: SUTH_01303.
4) 1-(2-Carboxyphenylamino)-1-deoxy-D-ribulose 5-phosphate => Indoleglycerol phosphate. 1-(2-Carboxyphenylamino)-1-deoxy-D-ribulose 5-phosphate <=> Indoleglycerol phosphate + CO2 + H2O (R03508, EC 4.1.1.48). Catalysed by indole-3-glycerol phosphate synthase: trpC (SUTH_02882).
5) Indoleglycerol phosphate => L-Tryptophan. L-Serine + Indoleglycerol phosphate <=> L-Tryptophan + D-Glyceraldehyde 3-phosphate + H2O (R02722, EC 4.2.1.20). Catalysed by tryptophan synthase alpha chain: trpA (SUTH_01305); tryptophan synthase beta chain: trpB (SUTH_01304); tryptophan synthase beta chain: SUTH_00033.

[Glycolysis, core module involving three-carbon compounds (module M00002, complete in this genome)]
1) Glycerone phosphate <=> D-Glyceraldehyde 3-phosphate. D-Glyceraldehyde 3-phosphate <=> Glycerone phosphate (R01015, EC 5.3.1.1). Catalysed by triosephosphate isomerase (TIM): SUTH_01375.
2) D-Glyceraldehyde 3-phosphate <=> 3-Phospho-D-glyceroyl phosphate. D-Glyceraldehyde 3-phosphate + Orthophosphate + NAD+ <=> 3-Phospho-D-glyceroyl phosphate + NADH + H+ (R01061, EC 1.2.1.12). Catalysed by glyceraldehyde 3-phosphate dehydrogenase (phosphorylating): SUTH_00764.
3) 3-Phospho-D-glyceroyl phosphate <=> 3-Phospho-D-glycerate. ATP + 3-Phospho-D-glycerate <=> ADP + 3-Phospho-D-glyceroyl phosphate (R01512, EC 2.7.2.3). Catalysed by phosphoglycerate kinase: SUTH_00765.
4) 3-Phospho-D-glycerate <=> 2-Phospho-D-glycerate. 2-Phospho-D-glycerate <=> 3-Phospho-D-glycerate (R01518, EC 5.4.2.11). Catalysed by 2,3-bisphosphoglycerate-dependent phosphoglycerate mutase: gpmA (SUTH_00712); 2,3-bisphosphoglycerate-dependent phosphoglycerate mutase: SUTH_00703, SUTH_01549.
5) 2-Phospho-D-glycerate <=> Phosphoenolpyruvate. 2-Phospho-D-glycerate <=> Phosphoenolpyruvate + H2O (R00658, EC 4.2.1.11). Catalysed by enolase 1/2/3: eno (SUTH_02353).
6) Phosphoenolpyruvate => Pyruvate. ATP + Pyruvate <=> ADP + Phosphoenolpyruvate (R00200, EC 2.7.1.40). Catalysed by pyruvate kinase: SUTH_00766, SUTH_02535.

[Threonine biosynthesis, aspartate => homoserine => threonine (module M00018, complete in this genome)]
1) L-Aspartate => 4-Phospho-L-aspartate. Reaction R00480 (SUTH_02375), as in step 1 of module M00016.
2) 4-Phospho-L-aspartate => L-Aspartate 4-semialdehyde. Reaction R02291 (asd), as in step 2 of module M00016.
3) L-Aspartate 4-semialdehyde => L-Homoserine. L-Homoserine + NAD+ <=> L-Aspartate 4-semialdehyde + NADH + H+ (R01773, EC 1.1.1.3). Catalysed by homoserine dehydrogenase: SUTH_01513. Alternatively: L-Homoserine + NADP+ <=> L-Aspartate 4-semialdehyde + NADPH + H+ (R01775, EC 1.1.1.3). Catalysed by homoserine dehydrogenase: SUTH_01513.
4) L-Homoserine => O-Phospho-L-homoserine. ATP + L-Homoserine <=> ADP + O-Phospho-L-homoserine (R01771, EC 2.7.1.39). Catalysed by phosphoserine / homoserine phosphotransferase: thrH (SUTH_00327).
5) O-Phospho-L-homoserine => L-Threonine. O-Phospho-L-homoserine + H2O <=> L-Threonine + Orthophosphate (R01466, EC 4.2.3.1). Catalysed by threonine synthase: SUTH_01516.

[Ornithine biosynthesis, glutamate => ornithine (module M00028, complete in this genome)]
1) L-Glutamate => N-Acetyl-L-glutamate. Acetyl-CoA + L-Glutamate <=> CoA + N-Acetyl-L-glutamate (R00259, EC 2.3.1.1). Catalysed by glutamate N-acetyltransferase / amino-acid N-acetyltransferase: SUTH_03038; amino-acid N-acetyltransferase: SUTH_00749.
2) N-Acetyl-L-glutamate => N-Acetyl-L-glutamate 5-phosphate. ATP + N-Acetyl-L-glutamate <=> ADP + N-Acetyl-L-glutamate 5-phosphate (R02649, EC 2.7.2.8). Catalysed by acetylglutamate kinase: SUTH_00338.
3) N-Acetyl-L-glutamate 5-phosphate => N-Acetyl-L-glutamate 5-semialdehyde. N-Acetyl-L-glutamate 5-semialdehyde + Orthophosphate + NADP+ <=> N-Acetyl-L-glutamate 5-phosphate + NADPH + H+ (R03443, EC 1.2.1.38). Catalysed by N-acetyl-gamma-glutamyl-phosphate reductase: argC (SUTH_03121).
4) N-Acetyl-L-glutamate 5-semialdehyde => N-Acetylornithine. N-Acetylornithine + 2-Oxoglutarate <=> N-Acetyl-L-glutamate 5-semialdehyde + L-Glutamate (R02283, EC 2.6.1.11). Catalysed by acetylornithine/N-succinyldiaminopimelate aminotransferase: SUTH_01113.
5) N-Acetylornithine => L-Ornithine. N-Acetylornithine + L-Glutamate <=> L-Ornithine + N-Acetyl-L-glutamate (R02282, EC 2.3.1.35). Catalysed by glutamate N-acetyltransferase / amino-acid N-acetyltransferase: SUTH_03038.

[Citrate cycle, first carbon oxidation, oxaloacetate => 2-oxoglutarate (module M00010, complete in this genome)]
1) Oxaloacetate + Acetyl-CoA => Citrate. Citrate + CoA <=> Acetyl-CoA + H2O + Oxaloacetate (R00351, EC 2.3.3.1). Catalysed by citrate synthase: gltA (SUTH_01805).
2) Citrate => Isocitrate. Citrate <=> cis-Aconitate + H2O (R01325, EC 4.2.1.3). Catalysed by aconitate hydratase 2 / 2-methylisocitrate dehydratase: SUTH_01796. Then: Isocitrate <=> cis-Aconitate + H2O (R01900, EC 4.2.1.3). Catalysed by aconitate hydratase 2 / 2-methylisocitrate dehydratase: SUTH_01796. Alternatively: Citrate <=> Isocitrate (R01324, EC 4.2.1.3). Catalysed by aconitate hydratase 2 / 2-methylisocitrate dehydratase: SUTH_01796.
3) Isocitrate => 2-Oxoglutarate. Isocitrate + NADP+ <=> Oxalosuccinate + NADPH + H+ (R01899, EC 1.1.1.42). Catalysed by isocitrate dehydrogenase: icd (SUTH_01090). Then: Oxalosuccinate <=> 2-Oxoglutarate + CO2 (R00268, EC 1.1.1.42). Catalysed by isocitrate dehydrogenase: icd. Alternatively: Isocitrate + NADP+ <=> 2-Oxoglutarate + CO2 + NADPH + H+ (R00267, EC 1.1.1.42). Catalysed by isocitrate dehydrogenase: icd. Alternatively: Isocitrate + NAD+ <=> 2-Oxoglutarate + CO2 + NADH + H+ (R00709, EC 1.1.1.41). Catalysed by isocitrate dehydrogenase (NAD+): SUTH_02229.

[Serine biosynthesis, glycerate-3P => serine (module M00020, complete in this genome)]
1) 3-Phospho-D-glycerate <=> 3-Phosphonooxypyruvate. 3-Phospho-D-glycerate + NAD+ <=> 3-Phosphonooxypyruvate + NADH + H+ (R01513, EC 1.1.1.95). Catalysed by D-3-phosphoglycerate dehydrogenase / 2-oxoglutarate reductase: SUTH_01992, SUTH_03362.
2) 3-Phosphonooxypyruvate <=> O-Phospho-L-serine. O-Phospho-L-serine + 2-Oxoglutarate <=> 3-Phosphonooxypyruvate + L-Glutamate (R04173, EC 2.6.1.52). Catalysed by phosphoserine aminotransferase: SUTH_01993.
3) O-Phospho-L-serine => L-Serine. O-Phospho-L-serine + H2O <=> L-Serine + Orthophosphate (R00582, EC 3.1.3.3). Catalysed by phosphoserine / homoserine phosphotransferase: thrH.

[Phenylalanine biosynthesis, chorismate => phenylpyruvate => phenylalanine (module M00024, complete in this genome)]
1) Chorismate <=> Prephenate (R01715, EC 5.4.99.5). Catalysed by chorismate mutase / prephenate dehydratase: SUTH_01991.
2) Prephenate => Phenylpyruvate. Prephenate <=> Phenylpyruvate + H2O + CO2 (R01373, EC 4.2.1.51). Catalysed by chorismate mutase / prephenate dehydratase: SUTH_01991.
3) Phenylpyruvate => L-Phenylalanine. L-Phenylalanine + 2-Oxoglutarate <=> Phenylpyruvate + L-Glutamate (R00694, EC 2.6.1.57, 2.6.1.9). Catalysed by histidinol-phosphate aminotransferase: SUTH_01990, SUTH_02843; aromatic-amino-acid transaminase: SUTH_01706.

[Tyrosine biosynthesis, chorismate => HPP => tyrosine (module M00025, complete in this genome)]
1) Chorismate => Prephenate. Reaction R01715 (SUTH_01991), as in step 1 of module M00024.
2) Prephenate => 3-(4-Hydroxyphenyl)pyruvate. Prephenate + NAD+ <=> 3-(4-Hydroxyphenyl)pyruvate + CO2 + NADH + H+ (R01728, EC 1.3.1.12). Catalysed by prephenate dehydrogenase: SUTH_01989.
3) 3-(4-Hydroxyphenyl)pyruvate => L-Tyrosine. L-Tyrosine + 2-Oxoglutarate <=> 3-(4-Hydroxyphenyl)pyruvate + L-Glutamate (R00734, EC 2.6.1.57, 2.6.1.9). Catalysed by histidinol-phosphate aminotransferase: SUTH_01990, SUTH_02843; aromatic-amino-acid transaminase: SUTH_01706.

[Proline biosynthesis, glutamate => proline (module M00015, complete in this genome)]
1) L-Glutamate => L-Glutamyl 5-phosphate. ATP + L-Glutamate <=> ADP + L-Glutamyl 5-phosphate (R00239, EC 2.7.2.11). Catalysed by glutamate 5-kinase: proB (SUTH_03103).
2) L-Glutamyl 5-phosphate => L-Glutamate 5-semialdehyde. L-Glutamate 5-semialdehyde + Orthophosphate + NADP+ <=> L-Glutamyl 5-phosphate + NADPH + H+ (R03313, EC 1.2.1.41). Catalysed by glutamate-5-semialdehyde dehydrogenase: proA (SUTH_03233).
3) L-Glutamate 5-semialdehyde => (S)-1-Pyrroline-5-carboxylate. L-Glutamate 5-semialdehyde <=> (S)-1-Pyrroline-5-carboxylate + H2O (R03314). Non-enzymatic.
4) (S)-1-Pyrroline-5-carboxylate => L-Proline. L-Proline + NADP+ <=> (S)-1-Pyrroline-5-carboxylate + NADPH + H+ (R01251, EC 1.5.1.2). Catalysed by pyrroline-5-carboxylate reductase: SUTH_00265.

[Arginine biosynthesis, ornithine => arginine (module M00844, complete in this genome)]
1) Carbamoyl phosphate + L-Ornithine => L-Citrulline. Carbamoyl phosphate + L-Ornithine <=> Orthophosphate + L-Citrulline (R01398, EC 2.1.3.3). Catalysed by ornithine carbamoyltransferase: SUTH_01114.
2) L-Citrulline + L-Aspartate => N-(L-Arginino)succinate. ATP + L-Citrulline + L-Aspartate <=> AMP + Diphosphate + N-(L-Arginino)succinate (R01954, EC 6.3.4.5). Catalysed by argininosuccinate synthase: argG (SUTH_01115).
3) N-(L-Arginino)succinate => L-Arginine + Fumarate. N-(L-Arginino)succinate <=> Fumarate + L-Arginine (R01086, EC 4.3.2.1). Catalysed by argininosuccinate lyase: SUTH_03012.

[Cysteine biosynthesis, serine => cysteine (module M00021, complete in this genome)]
1) L-Serine => O-Acetyl-L-serine. L-Serine + Acetyl-CoA <=> O-Acetyl-L-serine + CoA (R00586, EC 2.3.1.30). Catalysed by serine O-acetyltransferase: SUTH_01601, SUTH_03384.
2) O-Acetyl-L-serine + Hydrogen sulfide => L-Cysteine. O-Acetyl-L-serine + Hydrogen sulfide <=> L-Cysteine + Acetate (R00897, EC 2.5.1.47). Catalysed by cysteine synthase: SUTH_01555.

[Methionine biosynthesis, aspartate => homoserine => methionine (module M00017, partly present)]
1) L-Aspartate => 4-Phospho-L-aspartate. Reaction R00480 (SUTH_02375), as in step 1 of module M00016.
2) 4-Phospho-L-aspartate => L-Aspartate 4-semialdehyde. Reaction R02291 (asd), as in step 2 of module M00016.
3) L-Aspartate 4-semialdehyde => L-Homoserine. Reaction R01773 (SUTH_01513), as in step 3 of module M00018. Alternatively: Reaction R01775 (SUTH_01513), as in step 3 of module M00018.
4) L-Homoserine => O-Succinyl-L-homoserine. Succinyl-CoA + L-Homoserine <=> CoA + O-Succinyl-L-homoserine (R01777, EC 2.3.1.46). Catalysed by homoserine O-acetyltransferase/O-succinyltransferase: metX (SUTH_03509).
5) O-Succinyl-L-homoserine => L-Cystathionine. Reaction R03260. No gene is listed for this step.
6) From the product of step 3: L-Homoserine => O-Phospho-L-homoserine. Reaction R01771 (thrH), as in step 4 of module M00018.
7) O-Phospho-L-homoserine => L-Cystathionine. Reaction R13363. No gene is listed for this step.
8) L-Cystathionine => L-Homocysteine. L-Cystathionine + H2O <=> L-Homocysteine + Ammonia + Pyruvate (R01286, EC 4.4.1.13). Catalysed by cysteine-S-conjugate beta-lyase: SUTH_03578.
9) L-Homocysteine => L-Methionine. 5-Methyltetrahydrofolate + L-Homocysteine <=> Tetrahydrofolate + L-Methionine (R00946, EC 2.1.1.13). Catalysed by 5-methyltetrahydrofolate--homocysteine methyltransferase: SUTH_03566.

[Pentose phosphate pathway, non-oxidative phase, fructose-6P => ribose-5P (module M00007, partly present)]
1) D-Fructose 6-phosphate + D-Glyceraldehyde 3-phosphate <=> D-Erythrose 4-phosphate + D-Xylulose 5-phosphate (R01067, EC 2.2.1.1). Catalysed by transketolase: SUTH_00763.
2) D-Erythrose 4-phosphate + D-Fructose 6-phosphate <=> Sedoheptulose 7-phosphate + D-Glyceraldehyde 3-phosphate. Reaction R08575. No gene is listed for this step.
3) Sedoheptulose 7-phosphate + D-Glyceraldehyde 3-phosphate <=> D-Ribose 5-phosphate + D-Xylulose 5-phosphate (R01641, EC 2.2.1.1). Catalysed by transketolase: SUTH_00763.
4) D-Xylulose 5-phosphate <=> D-Ribulose 5-phosphate. D-Ribulose 5-phosphate <=> D-Xylulose 5-phosphate (R01529, EC 5.1.3.1). Catalysed by ribulose-phosphate 3-epimerase: cbbE (SUTH_02870).
5) D-Ribulose 5-phosphate <=> D-Ribose 5-phosphate. D-Ribose 5-phosphate <=> D-Ribulose 5-phosphate (R01056, EC 5.3.1.6). Catalysed by ribose 5-phosphate isomerase A: SUTH_00742.

[Isoleucine biosynthesis, pyruvate => 2-oxobutanoate (module M00535, partly present)]
1) Pyruvate => (R)-2-Methylmalate. Reaction R07399. No gene is listed for this step.
2) (R)-2-Methylmalate => 2-Methylmaleate. (R)-2-Methylmalate <=> 2-Methylmaleate + H2O (R03896, EC 4.2.1.35). Catalysed by 3-isopropylmalate/(R)-2-methylmalate dehydratase large subunit: SUTH_01295; 3-isopropylmalate/(R)-2-methylmalate dehydratase small subunit: leuD (SUTH_01297).
3) 2-Methylmaleate => D-erythro-3-Methylmalate. 2-Methylmaleate + H2O <=> D-erythro-3-Methylmalate (R03898, EC 4.2.1.35). Catalysed by 3-isopropylmalate/(R)-2-methylmalate dehydratase large subunit: SUTH_01295; 3-isopropylmalate/(R)-2-methylmalate dehydratase small subunit: leuD.
4) D-erythro-3-Methylmalate => 2-Oxobutanoate. 2-Oxobutanoate + CO2 + NADH + H+ <=> D-erythro-3-Methylmalate + NAD+ (R00994, EC 1.1.1.85). Catalysed by 3-isopropylmalate dehydrogenase: leuB (SUTH_01298).

[Formaldehyde assimilation, ribulose monophosphate pathway (module M00345, partly present)]
1) D-Ribulose 5-phosphate + Formaldehyde <=> D-arabino-Hex-3-ulose 6-phosphate. Reaction R05338. No gene is listed for this step.
2) D-arabino-Hex-3-ulose 6-phosphate <=> D-Fructose 6-phosphate. Reaction R05339. No gene is listed for this step.
3) D-Fructose 6-phosphate <=> D-Fructose 1,6-bisphosphate. ATP + D-Fructose 6-phosphate <=> ADP + D-Fructose 1,6-bisphosphate (R00756, EC 2.7.1.11). Catalysed by ATP-dependent phosphofructokinase / diphosphate-dependent phosphofructokinase: SUTH_01106, SUTH_01107.
4) D-Fructose 1,6-bisphosphate <=> D-Glyceraldehyde 3-phosphate. D-Fructose 1,6-bisphosphate <=> Glycerone phosphate + D-Glyceraldehyde 3-phosphate (R01068, EC 4.1.2.13). Catalysed by fructose-bisphosphate aldolase, class II: SUTH_00767.

[Further reactions]
L-Threonine => 2-Oxobutanoate. L-Threonine <=> 2-Oxobutanoate + Ammonia (R00996, EC 4.3.1.19). Catalysed by threonine dehydratase: SUTH_03598.
L-Methionine => S-Adenosyl-L-methionine. Orthophosphate + Diphosphate + S-Adenosyl-L-methionine <=> ATP + L-Methionine + H2O (R00177, EC 2.5.1.6). Catalysed by S-adenosylmethionine synthetase: SUTH_00080, metK (SUTH_00161).
L-Arginine => L-Ornithine + Urea. L-Arginine + H2O <=> L-Ornithine + Urea (R00551, EC 3.5.3.1). Catalysed by arginase: SUTH_01690.
Prephenate => L-Arogenate. Oxaloacetate + L-Arogenate <=> L-Aspartate + Prephenate (R01731, EC 2.6.1.57). Catalysed by aromatic-amino-acid transaminase: SUTH_01706.
L-Arogenate => L-Phenylalanine. L-Arogenate <=> L-Phenylalanine + H2O + CO2 (R00691, EC 4.2.1.51). Catalysed by chorismate mutase / prephenate dehydratase: SUTH_01991.
D-Ribose 5-phosphate => 5-Phospho-alpha-D-ribose 1-diphosphate. ATP + D-Ribose 5-phosphate <=> AMP + 5-Phospho-alpha-D-ribose 1-diphosphate (R01049, EC 2.7.6.1). Catalysed by ribose-phosphate pyrophosphokinase: SUTH_03307.
3-Methyl-2-oxobutanoic acid => alpha-Isopropylmalate. alpha-Isopropylmalate + CoA <=> Acetyl-CoA + 3-Methyl-2-oxobutanoic acid + H2O (R01213, EC 2.3.3.13). Catalysed by 2-isopropylmalate synthase: SUTH_02700.
alpha-Isopropylmalate => (2R,3S)-3-Isopropylmalate. (2R,3S)-3-Isopropylmalate <=> alpha-Isopropylmalate (R10170, EC 4.2.1.33). Catalysed by 3-isopropylmalate/(R)-2-methylmalate dehydratase large subunit: SUTH_01295; 3-isopropylmalate/(R)-2-methylmalate dehydratase small subunit: leuD.
(2R,3S)-3-Isopropylmalate => 4-Methyl-2-oxopentanoate. (2R,3S)-3-Isopropylmalate + NAD+ <=> 4-Methyl-2-oxopentanoate + CO2 + NADH + H+ (R10052, EC 1.1.1.85). Catalysed by 3-isopropylmalate dehydrogenase: leuB.
L-Aspartate => L-Asparagine. ATP + L-Aspartate + L-Glutamine + H2O <=> AMP + Diphosphate + L-Asparagine + L-Glutamate (R00578, EC 6.3.5.4). Catalysed by asparagine synthase (glutamine-hydrolysing): SUTH_03531.
L-Glutamine => L-Glutamate. 2 L-Glutamate + NADP+ <=> L-Glutamine + 2-Oxoglutarate + NADPH + H+ (R00114, EC 1.4.1.13). Catalysed by glutamate synthase (NADPH) large chain: SUTH_00593; glutamate synthase (NADPH) small chain: gltD (SUTH_00594).
Glycine <=> L-Serine. 5,10-Methylenetetrahydrofolate + Glycine + H2O <=> Tetrahydrofolate + L-Serine (R00945, EC 2.1.2.1). Catalysed by glycine hydroxymethyltransferase: glyA (SUTH_00704).
L-Serine => Pyruvate. L-Serine <=> Pyruvate + Ammonia (R00220, EC 4.3.1.19). Catalysed by threonine dehydratase: SUTH_03598.
2-Oxoglutarate <=> L-Glutamate. L-Alanine + 2-Oxoglutarate <=> Pyruvate + L-Glutamate (R00258, EC 2.6.1.2). Catalysed by alanine-synthesizing transaminase: SUTH_01511.
(S)-1-Pyrroline-5-carboxylate => L-Proline. L-Proline + NAD+ <=> (S)-1-Pyrroline-5-carboxylate + NADH + H+ (R01248, EC 1.5.1.2). Catalysed by pyrroline-5-carboxylate reductase: SUTH_00265.
O-Phospho-L-serine => L-Cysteine. O-Phospho-L-serine + Hydrogen sulfide <=> L-Cysteine + Orthophosphate (R07274, EC 2.5.1.47). Catalysed by cysteine synthase: SUTH_01555.
O-Acetyl-L-serine => S-Sulfo-L-cysteine. O-Acetyl-L-serine + Thiosulfate <=> S-Sulfo-L-cysteine + Acetate (R03132, EC 2.5.1.144). Catalysed by S-sulfo-L-cysteine synthase (O-acetyl-L-serine-dependent): cysM (SUTH_01980).
L-Histidinol => L-Histidine. L-Histidinol + 2 NAD+ + H2O <=> L-Histidine + 2 NADH + 2 H+ (R01158, EC 1.1.1.23). Catalysed by histidinol dehydrogenase: hisD.
L-Leucine <=> 4-Methyl-2-oxopentanoate. L-Leucine + 2-Oxoglutarate <=> 4-Methyl-2-oxopentanoate + L-Glutamate (R01090, EC 2.6.1.42). Catalysed by branched-chain amino acid aminotransferase: ilvE2.

[Modules complete in this genome]
Valine/isoleucine biosynthesis, pyruvate => valine / 2-oxobutanoate => isoleucine (M00019)
Serine biosynthesis, glycerate-3P => serine (M00020)
Cysteine biosynthesis, serine => cysteine (M00021)
Shikimate pathway, phosphoenolpyruvate + erythrose-4P => chorismate (M00022)
Tryptophan biosynthesis, chorismate => tryptophan (M00023)
Phenylalanine biosynthesis, chorismate => phenylpyruvate => phenylalanine (M00024)
Tyrosine biosynthesis, chorismate => HPP => tyrosine (M00025)
Histidine biosynthesis, PRPP => histidine (M00026)
Ornithine biosynthesis, glutamate => ornithine (M00028)
Citrate cycle, first carbon oxidation, oxaloacetate => 2-oxoglutarate (M00010)
Glycolysis, core module involving three-carbon compounds (M00002)
PRPP biosynthesis, ribose-5P => PRPP (M00005)
Proline biosynthesis, glutamate => proline (M00015)
Lysine biosynthesis, succinyl-DAP pathway, aspartate => lysine (M00016)
Threonine biosynthesis, aspartate => homoserine => threonine (M00018)
Isoleucine biosynthesis, threonine => 2-oxobutanoate => isoleucine (M00570)
Leucine biosynthesis, 2-oxoisovalerate => 2-oxoisocaproate (M00432)
Arginine biosynthesis, ornithine => arginine (M00844)
